A KEGG organism pathway
Organism: Burkholderia thailandensis USAMRU Malaysia #20 (Prokaryotes > Bacteria > Betaproteobacteria > Burkholderia)
Derived from the reference map by orthology, which does not show that the pathway is active here.
Only part of this genome's gene assignments is listed here.

[Reactions]
- Daidzin => Daidzein. Daidzin + H2O <=> Daidzein + beta-D-Glucose (R13051, EC 3.2.1.21). Catalysed by beta-glucosidase: BTRA_3507.
- Genistin => Genistein. Genistin + H2O <=> Genistein + beta-D-Glucose (R13052, EC 3.2.1.21). Catalysed by beta-glucosidase: BTRA_3507.
- Isoquercitrin => Quercetin. Isoquercitrin + H2O <=> Quercetin + beta-D-Glucose (R13065, EC 3.2.1.21). Catalysed by beta-glucosidase: BTRA_3507.
- Naringenin 7-O-beta-D-glucoside => Naringenin. Naringenin 7-O-beta-D-glucoside + H2O <=> Naringenin + beta-D-Glucose (R13081, EC 3.2.1.21). Catalysed by beta-glucosidase: BTRA_3507.

Name of this pathway: Degradation of flavonoids - Burkholderia thailandensis USAMRU Malaysia #20
KEGG pathway bthm00946
Class: Metabolism > Biosynthesis of other secondary metabolites
